# 2-Oxocarboxylic acid metabolism - Hyphomicrobium denitrificans ATCC 51888
KEGG pathway hdn01210
Organism: Hyphomicrobium denitrificans ATCC 51888 (Prokaryotes > Bacteria > Alphaproteobacteria > Hyphomicrobium)
Derived from the reference map by orthology, which does not show that the pathway is active here.
Class: Pathway map

[Valine/isoleucine biosynthesis, pyruvate => valine / 2-oxobutanoate => isoleucine (module M00019, complete in this genome)]
1) Pyruvate => (S)-2-Acetolactate. (S)-2-Acetolactate + CO2 <=> 2 Pyruvate (R00226, EC 2.2.1.6). Catalysed by acetolactate synthase I/II/III large subunit: Hden_2080; acetolactate synthase I/III small subunit: Hden_2077.
2) (S)-2-Acetolactate <=> 3-Hydroxy-3-methyl-2-oxobutanoic acid (R05071, EC 1.1.1.86). Catalysed by ketol-acid reductoisomerase: Hden_2076.
3) 3-Hydroxy-3-methyl-2-oxobutanoic acid => (R)-2,3-Dihydroxy-3-methylbutanoate. (R)-2,3-Dihydroxy-3-methylbutanoate + NADP+ <=> 3-Hydroxy-3-methyl-2-oxobutanoic acid + NADPH + H+ (R04440, EC 1.1.1.86). Catalysed by ketol-acid reductoisomerase: Hden_2076.
* Alternative to steps 2-3: (S)-2-Acetolactate => (R)-2,3-Dihydroxy-3-methylbutanoate. (R)-2,3-Dihydroxy-3-methylbutanoate + NADP+ <=> (S)-2-Acetolactate + NADPH + H+ (R04439, EC 1.1.1.86). Catalysed by ketol-acid reductoisomerase: Hden_2076.
4) (R)-2,3-Dihydroxy-3-methylbutanoate => 3-Methyl-2-oxobutanoic acid. (R)-2,3-Dihydroxy-3-methylbutanoate <=> 3-Methyl-2-oxobutanoic acid + H2O (R04441, EC 4.2.1.9). Catalysed by dihydroxy-acid dehydratase: Hden_0613, Hden_1253.
5) 3-Methyl-2-oxobutanoic acid <=> L-Valine. L-Valine + 2-Oxoglutarate <=> 3-Methyl-2-oxobutanoic acid + L-Glutamate (R01214, EC 2.6.1.42). Catalysed by branched-chain amino acid aminotransferase: Hden_2496.
6) New starting compound: 2-Oxobutanoate => (S)-2-Aceto-2-hydroxybutanoate. Pyruvate + 2-Oxobutanoate <=> (S)-2-Aceto-2-hydroxybutanoate + CO2 (R08648, EC 2.2.1.6). Catalysed by acetolactate synthase I/II/III large subunit: Hden_2080; acetolactate synthase I/III small subunit: Hden_2077.
7) (S)-2-Aceto-2-hydroxybutanoate <=> (R)-3-Hydroxy-3-methyl-2-oxopentanoate (R05069, EC 1.1.1.86). Catalysed by ketol-acid reductoisomerase: Hden_2076.
8) (R)-3-Hydroxy-3-methyl-2-oxopentanoate => (R)-2,3-Dihydroxy-3-methylpentanoate. (R)-2,3-Dihydroxy-3-methylpentanoate + NADP+ <=> (R)-3-Hydroxy-3-methyl-2-oxopentanoate + NADPH + H+ (R05068, EC 1.1.1.86). Catalysed by ketol-acid reductoisomerase: Hden_2076.
9) (R)-2,3-Dihydroxy-3-methylpentanoate => (S)-3-Methyl-2-oxopentanoic acid. (R)-2,3-Dihydroxy-3-methylpentanoate <=> (S)-3-Methyl-2-oxopentanoic acid + H2O (R05070, EC 4.2.1.9). Catalysed by dihydroxy-acid dehydratase: Hden_0613, Hden_1253.
10) (S)-3-Methyl-2-oxopentanoic acid <=> L-Isoleucine. L-Isoleucine + 2-Oxoglutarate <=> (S)-3-Methyl-2-oxopentanoic acid + L-Glutamate (R02199, EC 2.6.1.42). Catalysed by branched-chain amino acid aminotransferase: Hden_2496.

[Citrate cycle, first carbon oxidation, oxaloacetate => 2-oxoglutarate (module M00010, complete in this genome)]
1) Oxaloacetate + Acetyl-CoA => Citrate. Citrate + CoA <=> Acetyl-CoA + H2O + Oxaloacetate (R00351, EC 2.3.3.1, 2.3.3.5). Catalysed by citrate synthase: Hden_1904; 2-methylcitrate synthase: Hden_0810.
2) Citrate => Isocitrate. Citrate <=> cis-Aconitate + H2O (R01325, EC 4.2.1.3). Catalysed by aconitate hydratase A / 2-methylisocitrate dehydratase: Hden_3253. Then: Isocitrate <=> cis-Aconitate + H2O (R01900, EC 4.2.1.3). Catalysed by aconitate hydratase A / 2-methylisocitrate dehydratase: Hden_3253. Alternatively: Citrate <=> Isocitrate (R01324, EC 4.2.1.3). Catalysed by aconitate hydratase A / 2-methylisocitrate dehydratase: Hden_3253.
3) Isocitrate => 2-Oxoglutarate. Isocitrate + NADP+ <=> Oxalosuccinate + NADPH + H+ (R01899, EC 1.1.1.42). Catalysed by isocitrate dehydrogenase: Hden_2121. Then: Oxalosuccinate <=> 2-Oxoglutarate + CO2 (R00268, EC 1.1.1.42). Catalysed by isocitrate dehydrogenase: Hden_2121. Alternatively: Isocitrate + NADP+ <=> 2-Oxoglutarate + CO2 + NADPH + H+ (R00267, EC 1.1.1.42). Catalysed by isocitrate dehydrogenase: Hden_2121.

[Ornithine biosynthesis, glutamate => ornithine (module M00028, complete in this genome)]
1) L-Glutamate => N-Acetyl-L-glutamate. Acetyl-CoA + L-Glutamate <=> CoA + N-Acetyl-L-glutamate (R00259, EC 2.3.1.1). Catalysed by glutamate N-acetyltransferase / amino-acid N-acetyltransferase: Hden_3184.
2) N-Acetyl-L-glutamate => N-Acetyl-L-glutamate 5-phosphate. ATP + N-Acetyl-L-glutamate <=> ADP + N-Acetyl-L-glutamate 5-phosphate (R02649, EC 2.7.2.8). Catalysed by acetylglutamate kinase: Hden_3419.
3) N-Acetyl-L-glutamate 5-phosphate => N-Acetyl-L-glutamate 5-semialdehyde. N-Acetyl-L-glutamate 5-semialdehyde + Orthophosphate + NADP+ <=> N-Acetyl-L-glutamate 5-phosphate + NADPH + H+ (R03443, EC 1.2.1.38). Catalysed by N-acetyl-gamma-glutamyl-phosphate reductase: Hden_1386.
4) N-Acetyl-L-glutamate 5-semialdehyde => N-Acetylornithine. N-Acetylornithine + 2-Oxoglutarate <=> N-Acetyl-L-glutamate 5-semialdehyde + L-Glutamate (R02283, EC 2.6.1.11). Catalysed by acetylornithine/N-succinyldiaminopimelate aminotransferase: Hden_0019.
5) N-Acetylornithine => L-Ornithine. N-Acetylornithine + H2O <=> Acetate + L-Ornithine (R00669, EC 3.5.1.16). Catalysed by acetylornithine deacetylase: Hden_0023. Alternatively: N-Acetylornithine + L-Glutamate <=> L-Ornithine + N-Acetyl-L-glutamate (R02282, EC 2.3.1.35). Catalysed by glutamate N-acetyltransferase / amino-acid N-acetyltransferase: Hden_3184.

[Leucine biosynthesis, 2-oxoisovalerate => 2-oxoisocaproate (module M00432, complete in this genome)]
1) 3-Methyl-2-oxobutanoic acid + Acetyl-CoA => alpha-Isopropylmalate. alpha-Isopropylmalate + CoA <=> Acetyl-CoA + 3-Methyl-2-oxobutanoic acid + H2O (R01213, EC 2.3.3.13). Catalysed by 2-isopropylmalate synthase: Hden_1397, Hden_2072.
2) alpha-Isopropylmalate => (2R,3S)-3-Isopropylmalate. alpha-Isopropylmalate <=> 2-Isopropylmaleate + H2O (R03968, EC 4.2.1.33). Catalysed by 3-isopropylmalate/(R)-2-methylmalate dehydratase large subunit: Hden_3369; 3-isopropylmalate/(R)-2-methylmalate dehydratase small subunit: Hden_3363. Then: (2R,3S)-3-Isopropylmalate <=> 2-Isopropylmaleate + H2O (R04001, EC 4.2.1.33). Catalysed by 3-isopropylmalate/(R)-2-methylmalate dehydratase large subunit: Hden_3369; 3-isopropylmalate/(R)-2-methylmalate dehydratase small subunit: Hden_3363.
3) (2R,3S)-3-Isopropylmalate => 4-Methyl-2-oxopentanoate. (2R,3S)-3-Isopropylmalate + NAD+ <=> (2S)-2-Isopropyl-3-oxosuccinate + NADH + H+ (R04426, EC 1.1.1.85). Catalysed by 3-isopropylmalate dehydrogenase: Hden_3323. Then: 4-Methyl-2-oxopentanoate + CO2 <=> (2S)-2-Isopropyl-3-oxosuccinate (R01652). Non-enzymatic.

[Isoleucine biosynthesis, pyruvate => 2-oxobutanoate (module M00535, partly present)]
1) Pyruvate => (R)-2-Methylmalate. Reaction R07399. No gene is listed for this step.
2) (R)-2-Methylmalate => 2-Methylmaleate. (R)-2-Methylmalate <=> 2-Methylmaleate + H2O (R03896, EC 4.2.1.35). Catalysed by 3-isopropylmalate/(R)-2-methylmalate dehydratase large subunit: Hden_3369; 3-isopropylmalate/(R)-2-methylmalate dehydratase small subunit: Hden_3363.
3) 2-Methylmaleate => D-erythro-3-Methylmalate. 2-Methylmaleate + H2O <=> D-erythro-3-Methylmalate (R03898, EC 4.2.1.35). Catalysed by 3-isopropylmalate/(R)-2-methylmalate dehydratase large subunit: Hden_3369; 3-isopropylmalate/(R)-2-methylmalate dehydratase small subunit: Hden_3363.
4) D-erythro-3-Methylmalate => 2-Oxobutanoate. 2-Oxobutanoate + CO2 + NADH + H+ <=> D-erythro-3-Methylmalate + NAD+ (R00994, EC 1.1.1.85). Catalysed by 3-isopropylmalate dehydrogenase: Hden_3323.

[Further reactions]
* L-Aspartate => 4-Phospho-L-aspartate. ATP + L-Aspartate <=> ADP + 4-Phospho-L-aspartate (R00480, EC 2.7.2.4). Catalysed by aspartate kinase: Hden_3525.
* 4-Phospho-L-aspartate => L-Aspartate 4-semialdehyde. L-Aspartate 4-semialdehyde + Orthophosphate + NADP+ <=> 4-Phospho-L-aspartate + NADPH + H+ (R02291, EC 1.2.1.11). Catalysed by aspartate-semialdehyde dehydrogenase: Hden_3321.
* Links 2-Oxoglutarate + L-Phenylalanine and L-Glutamate + Phenylpyruvate. L-Phenylalanine + 2-Oxoglutarate <=> Phenylpyruvate + L-Glutamate (R00694, EC 2.6.1.1). Catalysed by aspartate aminotransferase: Hden_2471.
* Links 2-Oxoglutarate + L-Tyrosine and L-Glutamate + 3-(4-Hydroxyphenyl)pyruvate. L-Tyrosine + 2-Oxoglutarate <=> 3-(4-Hydroxyphenyl)pyruvate + L-Glutamate (R00734, EC 2.6.1.1). Catalysed by aspartate aminotransferase: Hden_2471.
* 2-Oxoglutarate => Succinyl-CoA. 2-Oxoglutarate + CoA + NAD+ <=> Succinyl-CoA + CO2 + NADH + H+ (R08549, EC 1.2.1.105). Catalysed by 2-oxoglutarate dehydrogenase E1 component: Hden_3227; dihydrolipoyl dehydrogenase: Hden_0791, Hden_0896, Hden_1300, Hden_3225; 2-oxoglutarate dehydrogenase E2 component (dihydrolipoamide succinyltransferase): Hden_3226.
* 2-Oxoadipate => Glutaryl-CoA. 2-Oxoadipate + CoA + NAD+ <=> Glutaryl-CoA + CO2 + NADH + H+ (R01933, EC 1.2.1.-). Catalysed by dihydrolipoyl dehydrogenase: Hden_0791, Hden_0896, Hden_1300, Hden_3225; 2-oxoglutarate dehydrogenase E2 component (dihydrolipoamide succinyltransferase): Hden_3226.
* Pyruvate => Acetyl-CoA. Pyruvate + CoA + NAD+ <=> Acetyl-CoA + CO2 + NADH + H+ (R00209, EC 1.2.1.104). Catalysed by pyruvate dehydrogenase E1 component: Hden_0894; dihydrolipoyl dehydrogenase: Hden_0791, Hden_0896, Hden_1300, Hden_3225; pyruvate dehydrogenase E2 component (dihydrolipoyllysine-residue acetyltransferase): Hden_0786, Hden_0895.
* 3-Methyl-2-oxobutanoic acid => 2-Methylpropanoyl-CoA. 3-Methyl-2-oxobutanoic acid + CoA + NAD+ <=> 2-Methylpropanoyl-CoA + CO2 + NADH + H+ (R01210, EC 1.2.1.25). Catalysed by dihydrolipoyl dehydrogenase: Hden_0791, Hden_0896, Hden_1300, Hden_3225.
* 2-Oxobutanoate <=> (S)-2-Aminobutanoate. (S)-2-Aminobutanoate + 2-Oxoglutarate <=> 2-Oxobutanoate + L-Glutamate (R10991, EC 2.6.1.42). Catalysed by branched-chain amino acid aminotransferase: Hden_2496.
* (S)-3-Methyl-2-oxopentanoic acid => (S)-2-Methylbutanoyl-CoA. (S)-3-Methyl-2-oxopentanoic acid + CoA + NAD+ <=> (S)-2-Methylbutanoyl-CoA + CO2 + NADH + H+ (R03171, EC 1.2.1.25). Catalysed by dihydrolipoyl dehydrogenase: Hden_0791, Hden_0896, Hden_1300, Hden_3225.
* Oxaloacetate <=> L-Aspartate. L-Aspartate + 2-Oxoglutarate <=> Oxaloacetate + L-Glutamate (R00355, EC 2.6.1.1). Catalysed by aspartate aminotransferase: Hden_2471.
* alpha-Isopropylmalate => (2R,3S)-3-Isopropylmalate. (2R,3S)-3-Isopropylmalate <=> alpha-Isopropylmalate (R10170, EC 4.2.1.33). Catalysed by 3-isopropylmalate/(R)-2-methylmalate dehydratase large subunit: Hden_3369; 3-isopropylmalate/(R)-2-methylmalate dehydratase small subunit: Hden_3363.
* (2R,3S)-3-Isopropylmalate => 4-Methyl-2-oxopentanoate. (2R,3S)-3-Isopropylmalate + NAD+ <=> 4-Methyl-2-oxopentanoate + CO2 + NADH + H+ (R10052, EC 1.1.1.85). Catalysed by 3-isopropylmalate dehydrogenase: Hden_3323.
* 4-Methyl-2-oxopentanoate <=> L-Leucine. L-Leucine + 2-Oxoglutarate <=> 4-Methyl-2-oxopentanoate + L-Glutamate (R01090, EC 2.6.1.42). Catalysed by branched-chain amino acid aminotransferase: Hden_2496.
* 4-Methyl-2-oxopentanoate => 3-Methylbutanoyl-CoA. 4-Methyl-2-oxopentanoate + CoA + NAD+ <=> 3-Methylbutanoyl-CoA + CO2 + NADH + H+ (R01651, EC 1.2.1.25). Catalysed by dihydrolipoyl dehydrogenase: Hden_0791, Hden_0896, Hden_1300, Hden_3225.
* L-Alanine <=> Pyruvate. L-Alanine + Glyoxylate <=> Pyruvate + Glycine (R00369, EC 2.6.1.44). Catalysed by alanine-glyoxylate transaminase / serine-glyoxylate transaminase / serine-pyruvate transaminase: Hden_0290, Hden_3154.
* 2-(2'-Methylthio)ethylmalic acid <=> 3-(2'-Methylthio)ethylmalic acid (R08620, EC 4.2.1.170). Catalysed by 3-isopropylmalate/(R)-2-methylmalate dehydratase large subunit: Hden_3369.
* Links 2-Oxo-5-methylthiopentanoic acid and Homomethionine. 2-Oxo-5-methylthiopentanoic acid + L-Amino acid <=> Homomethionine + 2-Oxo acid (R08622, EC 2.6.1.-). Catalysed by branched-chain amino acid aminotransferase: Hden_2496.
* 2-(3'-Methylthio)propylmalic acid <=> 3-(3'-Methylthio)propylmalic acid (R08624, EC 4.2.1.170). Catalysed by 3-isopropylmalate/(R)-2-methylmalate dehydratase large subunit: Hden_3369.
* Links 2-Oxo-6-methylthiohexanoic acid and Dihomomethionine. 2-Oxo-6-methylthiohexanoic acid + L-Amino acid <=> Dihomomethionine + 2-Oxo acid (R08626, EC 2.6.1.-). Catalysed by branched-chain amino acid aminotransferase: Hden_2496.
* 2-(4'-Methylthio)butylmalic acid <=> 3-(4'-Methylthio)butylmalic acid (R08628, EC 4.2.1.170). Catalysed by 3-isopropylmalate/(R)-2-methylmalate dehydratase large subunit: Hden_3369.
* 2-(5'-Methylthio)pentylmalic acid <=> 3-(5'-Methylthio)pentylmalic acid (R08634, EC 4.2.1.170). Catalysed by 3-isopropylmalate/(R)-2-methylmalate dehydratase large subunit: Hden_3369.
* 2-(6'-Methylthio)hexylmalic acid <=> 3-(6'-Methylthio)hexylmalic acid (R08641, EC 4.2.1.170). Catalysed by 3-isopropylmalate/(R)-2-methylmalate dehydratase large subunit: Hden_3369.
* 2-(7'-Methylthio)heptylmalic acid <=> 3-(7'-Methylthio)heptylmalic acid (R08645, EC 4.2.1.170). Catalysed by 3-isopropylmalate/(R)-2-methylmalate dehydratase large subunit: Hden_3369.

[Modules complete in this genome]
* Valine/isoleucine biosynthesis, pyruvate => valine / 2-oxobutanoate => isoleucine (M00019)
* Ornithine biosynthesis, glutamate => ornithine (M00028)
* Citrate cycle, first carbon oxidation, oxaloacetate => 2-oxoglutarate (M00010)
* Citrate cycle, second carbon oxidation, 2-oxoglutarate => oxaloacetate (M00011)
* Leucine biosynthesis, 2-oxoisovalerate => 2-oxoisocaproate (M00432)
* Pyruvate oxidation, pyruvate => acetyl-CoA (M00307)
